Biotin metabolism in Acinetobacter baumannii AB TG2031
Subsystem of AGORA2 Acinetobacter baumannii AB TG2031, a genome-scale metabolic model of Acinetobacter baumannii AB TG2031, version 2.01. It holds 15 reactions and 7 genes.

- L-alanine + H+ + Pimeloyl-CoA <=> 8-Amino-7-oxononanoate + CO2 + CoA in the cytosol. 8-amino-7-oxononanoate synthase (EC 2.3.1.47), no gene assigned. MetaNetX MNXR733.
- 8-Amino-7-oxononanoate + S-Adenosyl-L-methionine <=> S-Adenosyl-4-methylthio-2-oxobutanoate + 7,8-Diaminononanoate in the cytosol. adenosylmethionine-8-amino-7-oxononanoate transaminase (EC 2.6.1.62), encoded by 1221280.3.616.peg. MetaNetX MNXR700.
- ATP + CO2 + 7,8-Diaminononanoate => ADP + Dethiobiotin + 3 H+ + phosphate in the cytosol. dethiobiotin synthase (EC 6.3.3.3), encoded by 1221280.3.613.peg. MetaNetX MNXR1455.
- S-Adenosyl-L-methionine + Dethiobiotin + Sulfur => Biotin + 5-Deoxyadenosine + H+ + L-methionine in the cytosol. Biotin synthase (EC 2.8.1.6), encoded by 1221280.3.433.peg. MetaNetX MNXR81823.
- Holocarboxylase (biotin covalent bound to Lys residue of apoC) + ATP + Bicarbonate => ADP + Carboxybiotin-carboxyl-carrier protein + H+ + phosphate in the cytosol. biotin-carboxyl-carrier-protein:carbon-dioxide ligase (ADP-forming), encoded by unknown gene and (B777_RS0106395 or B777_RS0107290) and unknown gene and (B777_RS0106395 or B777_RS0107285).
- S-Adenosyl-L-methionine + Malonyl-CoA => S-Adenosyl-L-homocysteine + Malonyl-CoA methyl ester in the cytosol. Malonyl-CoA methyltransferase BioC (EC 2.1.1.197), no gene assigned.
- H+ + Malonyl-[acyl-carrier protein] + Malonyl-CoA methyl ester => 3-ketoglutaryl-ACP methyl ester + CO2 + CoA in the cytosol. Malonyl-CoA condensation catalyzed by FabH, no gene assigned.
- 3-ketoglutaryl-ACP methyl ester + H+ + NADPH => 3-hydroxyglutaryl-ACP methyl ester + NADP+ in the cytosol. 3-ketoacyl-ACP-reductase (FabG), no gene assigned.
- 3-hydroxyglutaryl-ACP methyl ester => Enoylglutaryl-ACP methyl ester + H2O in the cytosol. 3-hydroxyacyl-ACP-dehydratase (FabZ), no gene assigned.
- Enoylglutaryl-ACP methyl ester + H+ + NADPH => Glutaryl-ACP methyl ester + NADP+ in the cytosol. Enoyl-ACP-reductase (FabI), no gene assigned.
- Glutaryl-ACP methyl ester + H+ + Malonyl-[acyl-carrier protein] => 3-ketopimeloyl-ACP methyl ester + acyl carrier protein + CO2 in the cytosol. Glutaryl-ACP condensation catalyzed by FabB or FabF, no gene assigned.
- 3-ketopimeloyl-ACP methyl ester + H+ + NADPH => 3-hydroxypimeloyl-ACP methyl ester + NADP+ in the cytosol. 3-ketoacyl-ACP-reductase (FabG), no gene assigned.
- 3-hydroxypimeloyl-ACP methyl ester => Enoylpimeloyl-ACP methyl ester + H2O in the cytosol. 3-hydroxyacyl-ACP-dehydratase (FabZ), no gene assigned.
- Enoylpimeloyl-ACP methyl ester + H+ + NADPH => NADP+ + Pimeloyl-ACP methyl ester in the cytosol. Enoyl-ACP-reductase (FabI), no gene assigned.
- H2O + Pimeloyl-ACP methyl ester => H+ + methanol + Pimeloyl-ACP in the cytosol. Cleavage of ester from pimeloyl-ACP methyl ester (BioH) (EC 3.1.1.85), encoded by 1221280.3.617_6.peg.

Genes: 1221280.3.616.peg, B777_RS0106395, B777_RS0107290, B777_RS0107285, 1221280.3.433.peg, 1221280.3.613.peg, 1221280.3.617_6.peg